Ubiquinone and other terpenoid-quinone biosynthesis in Fusobacterium gonidiaformans ATCC 25563
Subsystem of AGORA2 Fusobacterium gonidiaformans ATCC 25563, a genome-scale metabolic model of Fusobacterium gonidiaformans ATCC 25563, version 2.01. It holds 3 reactions and 3 genes.

reaction | equation | compartment | EC | gene rule | PMID
DHNAOT: 1,4-dihydroxy-2-naphthoate octaprenyltransferase | 1,4-Dihydroxy-2-naphthoate + all-trans-Octaprenyl diphosphate -> 2-Demethylmenaquinone 8 + CO2 + H+ + Diphosphate | cytosol | - | 469615.3.558.peg | -
AMMQT8r: S-adenosylmethione:2-demthylmenaquinone methyltransferase (menaquinone 8) | 2-Demethylmenaquinone 8 + S-Adenosyl-L-methionine <-> S-Adenosyl-L-homocysteine + H+ + Menaquinone 8 | cytosol | - | 469615.3.559.peg | -
PHYQS: 2-heptaprenyl-1,4-naphthoquinone methyltransferase (EC 2.1.1.163) | S-Adenosyl-L-methionine + Demethylphylloquinone <-> S-Adenosyl-L-homocysteine + H+ + phylloquinone | cytosol | 2.1.1.- | 469615.3.peg.559 or 469615.3.peg.559 | -

Genes: 469615.3.559.peg, 469615.3.558.peg, 469615.3.peg.559